Integrated stress response (ISR) signaling pathway - Bartonella sp. JB15
KEGG pathway bart04156
Organism: Bartonella sp. JB15 (Prokaryotes > Bacteria > Alphaproteobacteria > Bartonella)
Projected from a reference pathway through KEGG orthologs, so not all of it need apply to this organism.
Class: Cellular Processes > Cell growth and death

Genes:
BJB15x_001560: tRNA-Met [K14230]
BJB15x_002160: tRNA-Met [K14230]
BJB15x_009890: tRNA-Met [K14230]
BJB15x_010110: tRNA-Met [K14230]
BJB15x_012820: molecular chaperone DnaK [K04043]
BJB15x_010040: chaperonin GroEL [K04077; EC 5.6.1.7]
